One subsystem of Lactobacillus salivarius strain CICC 23174 (Tjmoutinho/Lactobacillus), a genome-scale metabolic model of Ligilactobacillus salivarius: 11 reactions and 6 genes.
The model file names no subsystems; reactions are grouped by the subsystem or pathway that their identifiers have in BiGG, VMH, KEGG or MetaCyc, so a group may be only a fragment of its pathway.

1. ATP:pantothenate 4'-phosphotransferase, EC 2.7.1.33
   ATP + PAN ⇌ ADP + H+ + 4-phosphopantothenate  (cytosol)
   Genes: 1624__SBML_DOT'SBML_DOT__peg_._624 or 1624__SBML_DOT'SBML_DOT__peg_._624

2. (R)-4'-Phosphopantothenate:L-cysteine ligase, EC 6.3.2.5
   CTP + L-Cysteine + 4-phosphopantothenate → PPi + CMP + 2 H+ + (R)-4'-Phosphopantothenoyl-L-cysteine  (cytosol)
   Genes: 1624__SBML_DOT'SBML_DOT__peg_._1502

3. ATP:pantothenate 4'-phosphotransferase, EC 2.7.1.33
   ATP + N-Pantothenoylcysteine ⇌ ADP + H+ + (R)-4'-Phosphopantothenoyl-L-cysteine  (cytosol)
   Genes: 1624__SBML_DOT'SBML_DOT__peg_._624

4. N-[(R)-4'-Phosphopantothenoyl]-L-cysteine carboxy-lyase, EC 4.1.1.36
   H+ + (R)-4'-Phosphopantothenoyl-L-cysteine → CO2 + Phosphopantetheine  (cytosol)
   Genes: 1624__SBML_DOT'SBML_DOT__peg_._1502 and 1624__SBML_DOT'SBML_DOT__peg_._1502

5. ATP:pantetheine-4'-phosphate adenylyltransferase, EC 2.7.7.3
   ATP + Phosphopantetheine ⇌ PPi + Dephospho-CoA  (cytosol)
   Genes: 1624__SBML_DOT'SBML_DOT__peg_._1452

6. ATP:dephospho-CoA 3'-phosphotransferase, EC 2.7.1.24
   ATP + Dephospho-CoA → ADP + CoA + H+  (cytosol)
   Genes: 1624__SBML_DOT'SBML_DOT__peg_._11

7. ATP:pantothenate 4'-phosphotransferase, EC 2.7.1.33, 2.7.1.34
   ATP + Pantetheine ⇌ ADP + H+ + Phosphopantetheine  (cytosol)
   Genes: 1624__SBML_DOT'SBML_DOT__peg_._624

8. (R)-4'-Phosphopantothenate:L-cysteine ligase, EC 6.3.2.5, 6.3.2.51
   ATP + L-Cysteine + 4-phosphopantothenate → PPi + AMP + 2 H+ + (R)-4'-Phosphopantothenoyl-L-cysteine  (cytosol)
   Genes: 1624__SBML_DOT'SBML_DOT__peg_._1502

9. (R)-Pantoate:NADP+ 2-oxidoreductase, EC 1.1.1.169
   NADP + Pantoate ⇌ NADPH + H+ + 2-Dehydropantoate  (cytosol)
   Genes: 1624__SBML_DOT'SBML_DOT__peg_._782 or 1624__SBML_DOT'SBML_DOT__peg_._782

10. 5,10-Methylenetetrahydrofolate:3-methyl-2-oxobutanoate hydroxymethyltransferase, EC 2.1.2.11
   H2O + 3-Methyl-2-oxobutanoate + 5-10-Methylenetetrahydrofolate ⇌ Tetrahydrofolate + 2-Dehydropantoate  (cytosol)
   Genes: 1624__SBML_DOT'SBML_DOT__peg_._1443

11. CoA:apo-[acyl-carrier-protein] pantetheinephosphotransferase, EC 2.7.8.-, 2.7.8.7
   CoA + apo-ACP → Adenosine 3-5-bisphosphate + ACP  (cytosol)

Subsystem: Pantothenate and CoA biosynthesis